A KEGG organism pathway
Organism: Herbaspirillum sp. meg3 (Prokaryotes > Bacteria > Betaproteobacteria > Herbaspirillum)
Genes are placed on KEGG's reference pathway by orthology. The organism may not use every step.

[Reaction sequence 1 (genes listed for only part of it)]
1) Sulfate => Adenylyl sulfate. ATP + Sulfate <=> Diphosphate + Adenylyl sulfate (R00529, EC 2.7.7.4). Catalysed by sulfate adenylyltransferase subunit 1: hmeg3_15315; sulfate adenylyltransferase subunit 2: hmeg3_15310.
2) Adenylyl sulfate => 3'-Phosphoadenylyl sulfate. Reaction R00509. No gene is listed for this step.
3) 3'-Phosphoadenylyl sulfate => Sulfite. Thioredoxin + 3'-Phosphoadenylyl sulfate <=> Thioredoxin disulfide + Sulfite + Adenosine 3',5'-bisphosphate (R02021, EC 1.8.4.8). Catalysed by phosphoadenosine phosphosulfate reductase: hmeg3_15305.
4) Sulfite => Hydrogen sulfide. Hydrogen sulfide + 3 NADP+ + 3 H2O <=> Sulfite + 3 NADPH + 3 H+ (R00858, EC 1.8.1.2). Catalysed by sulfite reductase (NADPH) flavoprotein alpha-component: hmeg3_14120, hmeg3_18570; sulfite reductase (NADPH) hemoprotein beta-component: hmeg3_15295.

[Further reactions]
- Thiosulfate => Sulfate. Thiosulfate + 5 H2O + 8 Ferricytochrome c <=> 2 Sulfate + 8 Ferrocytochrome c + 10 H+ (R10151). Catalysed by sulfane dehydrogenase subunit SoxC: soxC (hmeg3_11220); S-disulfanyl-L-cysteine oxidoreductase SoxD: hmeg3_11225.

This pathway is Sulfur cycle - Herbaspirillum sp. meg3.
KEGG pathway hee01320
Class: Pathway map
